L-tryptophan degradation VI (via tryptamine) in an organism or community that the file does not name
Subsystem of Mada106 (Talon-Jost/SynCom), a genome-scale metabolic model of an organism or community that the file does not name. It holds 18 reactions and 1 gene.

- H2O + O2 + Tryptamine -> H2O2 + NH3 + Indoleacetaldehyde in the cytosol. Tryptamine:oxygen oxidoreductase(deaminating)(flavin-containing) (EC 1.4.3.4, 1.4.3.9), encoded by gnl_DSMZ_unitig_0_quiver_consensus_1225161_1226444. KEGG R02173; MetaNetX MNXR104952.
- H2O + O2 + Tyramine -> H2O2 + NH3 + 4-Hydroxyphenylacetaldehyde in the cytosol. Tyramine:oxygen oxidoreductase(deaminating)(flavin-containing) (EC 1.4.3.4, 1.4.3.9), encoded by gnl_DSMZ_unitig_0_quiver_consensus_1225161_1226444. KEGG R02382; MetaNetX MNXR104996.
- H2O + O2 + Aminoacetone -> H2O2 + NH3 + 2-Oxopropanal in the cytosol. Aminoacetone:oxygen oxidoreductase(deaminating)(flavin-containing) (EC 1.4.3.4, 1.4.3.9), encoded by gnl_DSMZ_unitig_0_quiver_consensus_1225161_1226444. KEGG R02529; MetaNetX MNXR95149.
- H2O + O2 + Arterenol -> H2O2 + NH3 + 3,4-Dihydroxymandelaldehyde in the cytosol. 4-[(1R)-2-Amino-1-hydroxyethyl]-1,2-benzenediol:oxygen oxidoreductase(deaminating)(flavin-containing) (EC 1.4.3.4, 1.4.3.9), encoded by gnl_DSMZ_unitig_0_quiver_consensus_1225161_1226444. KEGG R02532; MetaNetX MNXR94988.
- H2O + O2 + Phenethylamine -> H2O2 + NH3 + alpha-Tolualdehyde in the cytosol. Phenethylamine:oxygen oxidoreductase (deaminating) (EC 1.4.3.4, 1.4.3.9), encoded by gnl_DSMZ_unitig_0_quiver_consensus_1225161_1226444. KEGG R02613; MetaNetX MNXR102461.
- H2O + O2 + Serotonin -> H2O2 + NH3 + 5-Hydroxyindoleacetaldehyde in the cytosol. 5-Hydroxytryptamine:oxygen oxidoreductase(deaminating)(flavin-containing) (EC 1.4.3.4, 1.4.3.9), encoded by gnl_DSMZ_unitig_0_quiver_consensus_1225161_1226444. KEGG R02908; MetaNetX MNXR95082.
- H2O + O2 + L-Adrenaline -> H2O2 + Methanamine + 3,4-Dihydroxymandelaldehyde in the cytosol. 4-[(1R)-1-Hydroxy-2-(methylamino)ethyl]-1,2-benzenediol:oxygen oxidoreductase(deaminating)(flavin-containing) (EC 1.4.3.4, 1.4.3.9), encoded by gnl_DSMZ_unitig_0_quiver_consensus_1225161_1226444. KEGG R02919; MetaNetX MNXR107825.
- H2O + O2 + N-Acetylputrescine -> H2O2 + NH3 + N4-Acetylaminobutanal in the cytosol. N-Acetylputrescine:oxygen oxidoreductase(deaminating)(flavin-containing) (EC 1.4.3.4, 1.4.3.9), encoded by gnl_DSMZ_unitig_0_quiver_consensus_1225161_1226444. KEGG R04025; MetaNetX MNXR95900.
- H2O + O2 + Dopamine -> H2O2 + NH3 + Protocatechuatealdehyde in the cytosol. 4-(2-Aminoethyl)-1,2-benzenediol:oxygen oxidoreductase(deaminating)(flavin-containing) (EC 1.4.3.4, 1.4.3.9), encoded by gnl_DSMZ_unitig_0_quiver_consensus_1225161_1226444. KEGG R04300; MetaNetX MNXR94989.
- H2O + O2 + 3-Methylhistamine -> H2O2 + NH3 + Methylimidazoleacetaldehyde in the cytosol. N-Methylhistamine:oxygen oxidoreductase (deaminating) (copper-containing) (EC 1.4.3.4, 1.4.3.9), encoded by gnl_DSMZ_unitig_0_quiver_consensus_1225161_1226444. KEGG R04674; MetaNetX MNXR109037.
- H2O + O2 + 3-Methoxytyramine -> H2O2 + NH3 + 3-Methoxy-4-hydroxyphenylacetaldehyde in the cytosol. 3-Methoxytyramine:oxygen oxidoreductase (deaminating) (copper-containing) (EC 1.4.3.4, 1.4.3.9), encoded by gnl_DSMZ_unitig_0_quiver_consensus_1225161_1226444. KEGG R04890; MetaNetX MNXR94931.
- H2O + O2 + L-Normetanephrine -> H2O2 + NH3 + 3-Methoxy-4-hydroxyphenylglycolaldehyde in the cytosol. L-Normetanephrine:oxygen oxidoreductase (deaminating) (copper-containing) (EC 1.4.3.4, 1.4.3.9), encoded by gnl_DSMZ_unitig_0_quiver_consensus_1225161_1226444. KEGG R04893; MetaNetX MNXR109198.
- H2O + O2 + L-Metanephrine -> H2O2 + Methanamine + 3-Methoxy-4-hydroxyphenylglycolaldehyde in the cytosol. L-Metanephrine:oxygen oxidoreductase (deaminating) (flavin-containing) (EC 1.4.3.4, 1.4.3.9), encoded by gnl_DSMZ_unitig_0_quiver_consensus_1225161_1226444. KEGG R04894; MetaNetX MNXR109199.
- O2 + 3-Hydroxykynurenamine -> H2O2 + NH3 + Quinoline-4,8-diol in the cytosol. 3-Hydroxykynurenamine:oxygen oxidoreductase(deaminating)(flavin-containing) (EC 1.4.3.4, 1.4.3.9), encoded by gnl_DSMZ_unitig_0_quiver_consensus_1225161_1226444. KEGG R04907; MetaNetX MNXR94907.
- O2 + 5-Hydroxykynurenamine -> H2O2 + NH3 + Quinoline-4,6-diol in the cytosol. 5-Hydroxykynurenamine:oxygen oxidoreductase(deaminating)(flavin-containing) (EC 1.4.3.4, 1.4.3.9), encoded by gnl_DSMZ_unitig_0_quiver_consensus_1225161_1226444.
- H2O + O2 + Didemethylcitalopram -> H2O2 + NH3 + Citalopram aldehyde in the cytosol. didemethylcitalopram:oxygen oxidoreductase(deaminating)(flavin-containing) (EC 1.4.3.4, 1.4.3.9), encoded by gnl_DSMZ_unitig_0_quiver_consensus_1225161_1226444. KEGG R08348; MetaNetX MNXR97217.
- H2O + O2 + Citalopram -> H2O2 + Citalopram aldehyde + (CH3)2NH in the cytosol. Citalopram:oxygen oxidoreductase(deaminating)(flavin-containing) (EC 1.4.3.4, 1.4.3.9), encoded by gnl_DSMZ_unitig_0_quiver_consensus_1225161_1226444. KEGG R08346; MetaNetX MNXR111897.
- H2O + O2 + Demethylcitalopram -> H2O2 + Methanamine + Citalopram aldehyde in the cytosol. Demethylcitalopram:oxygen oxidoreductase(deaminating)(flavin-containing) (EC 1.4.3.4, 1.4.3.9), encoded by gnl_DSMZ_unitig_0_quiver_consensus_1225161_1226444. KEGG R08347; MetaNetX MNXR111898.